One subsystem of filtered-Reactions.tbl (DriesClose/Validation-PaRMMoSaHN), a genome-scale metabolic model of an organism or community that the file does not name: 9 reactions and 2 genes.

1. sucrose glucohydrolase, EC 3.2.1.26, 3.2.1.48
   H2O + Sucrose -> D-Glucose + D-Fructose  (cytosol)
   Genes: MAHDIM_03940 or MAHDIM_04270
   KEGG R00801, R06087; MetaNetX MNXR104638

2. Maltodextrin glucosidase (maltotriose), EC 3.2.1.20
   H2O + Amylotriose -> Maltose + D-Glucose  (cytosol)
   Genes: MAHDIM_04270
   MetaNetX MNXR101619

3. maltose glucohydrolase, EC 3.2.1.20
   H2O + Maltose -> 2 D-Glucose  (cytosol)
   Genes: MAHDIM_04270
   KEGG R00028; MetaNetX MNXR101350

4. Maltodextrin glucosidase (dextrin), EC 3.2.1.20
   5 H2O + Dextrin -> 6 D-Glucose  (cytosol)
   Genes: MAHDIM_04270

5. maltose glucohydrolase, EC 3.2.1.20
   H2O + alpha-Maltose -> 2 ALPHA-D-GLUCOSE  (cytosol)
   Genes: MAHDIM_04270

6. maltose glucohydrolase, EC 3.2.1.20
   H2O + beta-Maltose -> 2 ALPHA-D-GLUCOSE  (cytosol)
   Genes: MAHDIM_04270

7. sucrose glucohydrolase, EC 3.2.1.20
   H2O + Sucrose -> beta-D-Glucose + D-Fructose  (cytosol)
   Genes: MAHDIM_04270

8. sucrose glucohydrolase, EC 3.2.1.20
   H2O + Sucrose -> D-Fructose + ALPHA-D-GLUCOSE  (cytosol)
   Genes: MAHDIM_04270

9. maltodextrin glucosidase, EC 3.2.1.20
   3 H2O + Maltodextrin -> 4 D-Glucose  (cytosol)
   Genes: MAHDIM_04270

Genes: MAHDIM_04270, MAHDIM_03940

Subsystem: starch degradation I